EC_iCH360 (marco-corrao/iCH360): Inorganic Ion Transport and Metabolism
Organism: Escherichia coli str. K-12 substr. MG1655
8 reactions and 10 genes.
The model file names no subsystems; reactions are grouped by the subsystem or pathway that their identifiers have in BiGG, VMH, KEGG or MetaCyc, so a group may be only a fragment of its pathway.

reaction | equation | compartment | EC | gene rule | PMID
SULabcpp_fw: Sulfate transport via ABC system (periplasm) | ATP [cytosol] + H2O [cytosol] + Sulfate [periplasm] + 0.000289592 enzyme pool pseudometabolite [extracellular space] → ADP [cytosol] + H+ [cytosol] + Phosphate [cytosol] + Sulfate [cytosol] | several | 3.6.3.25 | (cysA and cysW and cysU and cysP) or (sbp and cysW and cysU and cysA) | -
O2tpp_fw: O2 transport via diffusion (periplasm) | O2 [periplasm] → O2 [cytosol] | several | - | none (spontaneous) | -
NH4tpp_fw: Ammonia reversible transport (periplasm) | Ammonium [periplasm] → Ammonium [cytosol] | several | - | amtB (can also be spontaneous) | -
SO4t2pp_fw: Sulfate transport in via proton symport (periplasm to cytoplasm) | H+ [periplasm] + Sulfate [periplasm] + 5.70494e-05 enzyme pool pseudometabolite [extracellular space] → H+ [cytosol] + Sulfate [cytosol] | several | - | cysZ | -
PIt2rpp_fw: Phosphate reversible transport via symport (periplasm) | H+ [periplasm] + Phosphate [periplasm] + 0.000138386 enzyme pool pseudometabolite [extracellular space] → H+ [cytosol] + Phosphate [cytosol] | several | - | pitA or pitB | -
PItpp_fw: Phosphate export via facillated diffusion (periplasm) | Phosphate [cytosol] + 0.000471653 enzyme pool pseudometabolite [extracellular space] → Phosphate [periplasm] | several | - | yjbB | -
O2tpp_bw: O2 transport via diffusion (periplasm) | O2 [cytosol] → O2 [periplasm] | several | - | none (spontaneous) | -
NH4tpp_bw: Ammonia reversible transport (periplasm) | Ammonium [cytosol] → Ammonium [periplasm] | several | - | amtB (can also be spontaneous) | -

Genes: cysA, cysW, cysU, cysP, sbp, amtB, cysZ, pitA, pitB, yjbB